Tryptophan metabolism in Streptococcus sp. HSISB1
Subsystem of 1316409.3 (emmamglass/PATHGENN), a genome-scale metabolic model of Streptococcus sp. HSISB1. It holds 4 reactions and 5 genes.
The model file names no subsystems; reactions are grouped by the subsystem or pathway that their identifiers have in BiGG, VMH, KEGG or MetaCyc, so a group may be only a fragment of its pathway.
Gene identifiers with a prefix, such as vei:Veis_0353, appear to be sequence matches in KEGG and can belong to other species.

- Indole-3-acetamide + H2O → Indoleacetate + NH3 in the cytosol. Indole Acetamide Hydrolase (EC 3.5.1.4), encoded by vei:Veis_0353 or lagg:B0E33_10030.
- Serotonin + Acetyl-CoA → N-Acetylserotonin + CoA + H+ in the cytosol. Acetyl-CoA:aralkylamine N-acetyltransferase (EC 2.3.1.87), encoded by sff:FOB90_08355.
- 2 3-Hydroxyanthranilate + 4 O2 → 2 O2- + Cinnavalininate + 2 H2O2 + 2 H+ in the cytosol. Hydorogen-peroxide:hydrogen-peroxide oxidoreductase (EC 1.11.1.21, 1.11.1.6), encoded by rsa:RSal33209_0845.
- o-Aminomuconate + H2O → NH3 + 4-Oxalocrotonate in the cytosol. 2-Aminomuconate Aminohydrolase (EC 3.5.99.5), encoded by mmai:sS8_3505.

Genes: vei:Veis_0353, lagg:B0E33_10030, sff:FOB90_08355, rsa:RSal33209_0845, mmai:sS8_3505